O-glycan metabolism in Homo sapiens
Subsystem of model_modified (SysBioChalmers/EnzymeConstrained_humanModels), a genome-scale metabolic model of Homo sapiens. It holds 9 reactions and 15 genes.

1. HMR_7436, EC 2.4.1.41
   L-serine + UDP-N-acetyl-D-galactosamine → Tn-antigen + UDP  (Golgi apparatus)
   Genes: GALNT1 or GALNT2 or GALNT13 or GALNT10 or GALNT11 or GALNT4

2. HMR_7174, EC 2.4.1.147
   Tn-antigen + UDP-N-acetylglucosamine → core 3 + UDP  (Golgi apparatus)
   Genes: B3GNT6

3. HMR_7175, EC 2.4.1.148
   core 3 + UDP-N-acetylglucosamine → core 4 + UDP  (Golgi apparatus)
   Genes: GCNT3

4. Beta-1, 3-Galactosyl-O-Glycosyl-Glycoprotein Beta-1, 6-N-Acetylglucosaminyltransferase (HMR_7180), EC 2.4.1.102
   Tn-antigen + UDP-N-acetylglucosamine → G00031 + UDP  (Golgi apparatus)
   Genes: GCNT3 or GCNT1

5. HMR 7181 (HMR_7181), EC 2.4.1.-
   G00031 + UDP-galactose → G00032 + UDP  (Golgi apparatus)
   Genes: B4GALT5

6. HMR_7438, EC 2.4.1.122
   Tn-antigen + UDP-galactose → T-antigen + UDP  (Golgi apparatus)
   Genes: C1GALT1 or C1GALT1C1

7. HMR_7171, EC 2.4.99.4
   CMP-N-acetylneuraminate + T-antigen → CMP + sialyl-T antigen  (Golgi apparatus)
   Genes: ST3GAL1 or ST3GAL4 or ST3GAL2

8. HMR_7440, EC 2.4.1.102
   T-antigen + UDP-N-acetylglucosamine → core 2 + UDP  (Golgi apparatus)
   Genes: GCNT3 or GCNT1

9. HMR_8257
   Tn-antigen + UDP-N-acetylglucosamine → core 6 + UDP  (Golgi apparatus)
   Genes: GCNT1